One subsystem of 1311573.5 (emmamglass/Bacterial_Pathogens_GENRE_Database), a genome-scale metabolic model of Helicobacter pylori UM032: 20 reactions and 24 genes.
The model file names no subsystems; reactions are grouped by the subsystem or pathway that their identifiers have in BiGG, VMH, KEGG or MetaCyc, so a group may be only a fragment of its pathway.
The model names genes by KEGG entries, such as aae:aq_2114. These are probably homologs, not this organism's own genes.

1. 5-Methylthio-5-deoxy-D-ribose-1-phosphate ketol-isomerase, EC 5.3.1.23
   methylthioribose-1-phosphate ⇌ methylthioribulose-1-phosphate  (cytosol)
   Genes: aae:aq_2114

2. L-Serine hydro-lyase (deaminating), EC 4.3.1.17
   L-Serine ⇌ Dehydroalanine + H2O  (cytosol)
   Genes: hpyr:K747_12390 or hpy:HP0132

3. Beta-cystathionase, EC 4.4.1.8
   (2R)-2-azaniumyl-4-{[(2R)-2-azaniumyl-2-carboxylatoethyl]sulfanyl}butanoate + H2O → NH3 + Pyruvate + Homocysteine  (cytosol)
   Genes: hpyr:K747_09185

4. L-Cystine L-Cysteine-Lyase (Deaminating), EC 4.4.1.1, 4.4.1.8
   L-Cystine + H2O ⇌ Thiocysteine + NH3 + Pyruvate  (cytosol)
   Genes: hpyr:K747_09185

5. 5-Methyltetrahydrofolate:L-homocysteine S-methyltransferase, EC 2.1.1.13
   Homocysteine + 5-Methyltetrahydrofolate ⇌ L-Methionine + Tetrahydrofolate  (cytosol)
   Genes: daa:AKL17_2636

6. 2-keto-4-methylthiobutyrate transamination, EC 2.6.1.5, 2.6.1.57
   4-methylthio 2-oxobutyrate + L-Glutamate ⇌ L-Methionine + 2-Oxoglutarate  (cytosol)
   Genes: mdv:C5Q96_00430

7. L-Cysteate:2-oxoglutarate aminotransferase, EC 2.6.1.1
   L-Cysteate + 2-Oxoglutarate ⇌ 3-Sulfopyruvate + L-Glutamate  (cytosol)
   Genes: hpyr:K747_07460

8. 3-Sulfino-L-Alanine:2-Oxoglutarate Aminotransferase, EC 2.6.1.1
   3-Sulfinoalanine + 2-Oxoglutarate ⇌ 3-Sulfinopyruvate + L-Glutamate  (cytosol)
   Genes: hpyr:K747_07460

9. CGT, EC 2.6.1.1, 2.6.1.3
   Mercaptopyruvate + L-Glutamate ⇌ 2-Oxoglutarate + L-Cysteine  (cytosol)
   Genes: hpyr:K747_07460

10. L-Cysteine Hydrogen-Sulfide-Lyase (Deaminating; Pyruvate-Forming), EC 4.1.99.1, 4.4.1.1, 4.4.1.28
   H2O + L-Cysteine → H2S + NH3 + Pyruvate + H+  (cytosol)
   Genes: hpyr:K747_09185

11. Cysteine Synthase, EC 2.5.1.47, 2.5.1.65
   H2S + O-Acetyl-L-serine → Acetate + L-Cysteine  (cytosol)
   Genes: hpyr:K747_09180

12. L-Cysteine:Nad+ Oxidoreductase, EC 1.8.1.6
   NAD + 2 L-Cysteine ⇌ NADH + H+ + L-Cystine  (cytosol)

13. Methionine Adenosyltransferase, EC 2.5.1.6
   H2O + ATP + L-Methionine → Phosphate + PPi + S-Adenosyl-L-methionine + H+  (cytosol)
   Genes: hpyr:K747_09635

14. DNA (cytosine-5-)-methyltransferase, EC 2.1.1.37
   DNA cytosine + S-Adenosyl-L-methionine ⇌ DNA 5-methylcytosine + S-Adenosyl-homocysteine + H+  (cytosol)
   Genes: leq:BCB68_09495 or kan:IMCC3317_00230 or hpyr:K747_05430 or cis:CINS_0044 or hpyr:K747_08855 or mbh:MMB_0688 or hpyr:K747_12120 or ank:AnaeK_3948 or echg:FY206_05140 or sgq:SGLAD_v1c04160 or gle:CJD39_08640

15. S-Adenosyl-L-homocysteine homocysteinylribohydrolase, EC 3.2.2.9
   H2O + S-Adenosyl-homocysteine ⇌ S-Ribosylhomocysteine + Adenine  (cytosol)
   Genes: hpyr:K747_09260

16. 5'-methylthioadenosine nucleosidase, EC 3.2.2.16, 3.2.2.9
   5-Methylthioadenosine + H2O ⇌ 5-Methylthio-D-ribose + Adenine  (cytosol)
   Genes: hpyr:K747_09260

17. S-(5-deoxy-D-ribos-5-yl)-L-homocysteine homocysteine-lyase[(4S)-4,5-dihydroxypentan-2,3-dione-forming], EC 4.4.1.21
   S-Ribosylhomocysteine → N-(3-Oxododecanoyl)homoserine lactone + Homocysteine  (cytosol)
   Genes: hpyr:K747_09190

18. Serine Acetyltransferase, EC 2.3.1.30
   Acetyl-CoA + L-Serine ⇌ O-Acetyl-L-serine + CoA  (cytosol)
   Genes: hpyr:K747_04970

19. Putrescine Aminopropyltransferase, EC 2.5.1.16
   S-Adenosylmethioninamine + Putrescine ⇌ H+ + 5-Methylthioadenosine + Spermidine  (cytosol)
   Genes: hpyr:K747_11265

20. S-Adenosylmethioninamine:Spermidine 3-Aminopropyltransferase, EC 2.5.1.16, 2.5.1.22
   Spermine + H+ + 5-Methylthioadenosine ⇌ Spermidine + S-Adenosylmethioninamine  (cytosol)
   Genes: hpyr:K747_11265

Genes: mdv:C5Q96_00430, daa:AKL17_2636, leq:BCB68_09495, kan:IMCC3317_00230, hpyr:K747_05430, cis:CINS_0044, hpyr:K747_08855, mbh:MMB_0688, hpyr:K747_12120, ank:AnaeK_3948, echg:FY206_05140, sgq:SGLAD_v1c04160, gle:CJD39_08640, hpyr:K747_09260, aae:aq_2114, hpyr:K747_12390, hpy:HP0132, hpyr:K747_09190, hpyr:K747_09185, hpyr:K747_04970, hpyr:K747_09180, hpyr:K747_09635, hpyr:K747_07460, hpyr:K747_11265

Subsystem: Cysteine and methionine metabolism